Methionine and cysteine metabolism in Alistipes sp cv1 ERR1022444
Subsystem of AGORA2 Alistipes sp cv1 ERR1022444, a genome-scale metabolic model of Alistipes sp cv1 ERR1022444, version 2.01. It holds 19 reactions and 40 genes.

- S-Adenosyl-L-homocysteine + H2O <=> Adenosine + L-homocysteine in the cytosol. Adenosylhomocysteinase (EC 3.3.1.1), encoded by Alistipes_sp_cv1_ERR1022444.RAST.CDS.4250.
- O-Acetyl-L-homoserine + Reduced thioredoxin + thiosulfate(2-) <=> Acetate + H+ + L-homocysteine + Sulfite + Oxidized thioredoxin in the cytosol. O-Acetyl-L-homoserine acetate-lyase (EC 2.5.1.49), encoded by Alistipes_sp_cv1_ERR1022444.RAST.CDS.2235 or Alistipes_sp_cv1_ERR1022444.RAST.CDS.402 or Alistipes_sp_cv1_ERR1022444.RAST.CDS.1709 or Alistipes_sp_cv1_ERR1022444.RAST.CDS.5408.
- O-Acetyl-L-serine + Reduced thioredoxin + thiosulfate(2-) <=> Acetate + L-cysteine + H+ + Sulfite + Oxidized thioredoxin in the cytosol. cysteine synthase (Thiosulfate) (EC 2.5.1.47), encoded by Alistipes_sp_cv1_ERR1022444.RAST.CDS.1578 or Alistipes_sp_cv1_ERR1022444.RAST.CDS.5638 or Alistipes_sp_cv1_ERR1022444.RAST.CDS.2792 or Alistipes_sp_cv1_ERR1022444.RAST.CDS.721.
- 2-Oxoglutarate + L-cysteine <=> L-glutamate + 3-mercaptopyruvate in the cytosol. Cysteine Transaminase (EC 2.6.1.1, 2.6.1.3), encoded by Alistipes_sp_cv1_ERR1022444.RAST.CDS.4634 or Alistipes_sp_cv1_ERR1022444.RAST.CDS.934 or Alistipes_sp_cv1_ERR1022444.RAST.CDS.1129 or Alistipes_sp_cv1_ERR1022444.RAST.CDS.3478 or Alistipes_sp_cv1_ERR1022444.RAST.CDS.5997 or Alistipes_sp_cv1_ERR1022444.RAST.CDS.3217 or Alistipes_sp_cv1_ERR1022444.RAST.CDS.2562 or Alistipes_sp_cv1_ERR1022444.RAST.CDS.2003 or Alistipes_sp_cv1_ERR1022444.RAST.CDS.1049.
- L-cysteine + O-Succinyl-L-homoserine => L-cystathionine + H+ + Succinate in the cytosol. O-succinylhomoserine lyase (L-cysteine) (EC 2.5.1.48), encoded by Alistipes_sp_cv1_ERR1022444.RAST.CDS.2235 or Alistipes_sp_cv1_ERR1022444.RAST.CDS.402 or Alistipes_sp_cv1_ERR1022444.RAST.CDS.1709 or Alistipes_sp_cv1_ERR1022444.RAST.CDS.5408.
- L-cystathionine + H2O => L-homocysteine + Ammonium + Pyruvate in the cytosol. cystathionine b-lyase (EC 4.4.1.8), encoded by Alistipes_sp_cv1_ERR1022444.RAST.CDS.4068 or Alistipes_sp_cv1_ERR1022444.RAST.CDS.5981.
- 5-Methyltetrahydrofolate + L-homocysteine <=> H+ + L-methionine + 5,6,7,8-Tetrahydrofolate in the cytosol. 5-MethyltetrahydrofolateL-homocysteine S-methyltransferase (EC 2.1.1.13), encoded by (Alistipes_sp_cv1_ERR1022444.RAST.CDS.673 or Alistipes_sp_cv1_ERR1022444.RAST.CDS.2175) or Alistipes_sp_cv1_ERR1022444.RAST.CDS.674.
- ATP + H2O + L-methionine => S-Adenosyl-L-methionine + phosphate + Diphosphate in the cytosol. Methionine Adenosyltransferase (EC 2.5.1.6), encoded by Alistipes_sp_cv1_ERR1022444.RAST.CDS.3984 or Alistipes_sp_cv1_ERR1022444.RAST.CDS.2796.
- L-Methionine Sulfoxide + Reduced thioredoxin <=> H2O + L-methionine + Oxidized thioredoxin in the cytosol. L-methionine-S-oxide reductase, reversible (EC 1.8.4.13, 1.8.4.14), encoded by Alistipes_sp_cv1_ERR1022444.RAST.CDS.1624 or Alistipes_sp_cv1_ERR1022444.RAST.CDS.4801.
- S-Adenosyl-L-homocysteine + H2O <=> Adenine + S-Ribosyl-L-homocysteine in the cytosol. S-adenosylhomocysteine nucleosidase reversible (EC 3.2.2.9), encoded by Alistipes_sp_cv1_ERR1022444.RAST.CDS.1033.
- S-Ribosyl-L-homocysteine => 4,5-dihydroxy-2,3-pentanedione + L-homocysteine in the cytosol. S-ribosylhomocysteine cleavage enzyme (EC 4.4.1.21), encoded by Alistipes_sp_cv1_ERR1022444.RAST.CDS.872.
- Acetyl-CoA + L-homoserine <=> O-Acetyl-L-homoserine + CoA in the cytosol. homoserine O-trans-acetylase (EC 2.3.1.31), encoded by Alistipes_sp_cv1_ERR1022444.RAST.CDS.4386.
- O-Acetyl-L-homoserine + Hydrogen sulfide => Acetate + H+ + L-homocysteine in the cytosol. O-acetylhomoserine (thiol)-lyase (EC 2.5.1.49), encoded by Alistipes_sp_cv1_ERR1022444.RAST.CDS.1709 or Alistipes_sp_cv1_ERR1022444.RAST.CDS.5408 or Alistipes_sp_cv1_ERR1022444.RAST.CDS.2235 or Alistipes_sp_cv1_ERR1022444.RAST.CDS.402.
- L-homoserine + Succinyl-CoA => CoA + O-Succinyl-L-homoserine in the cytosol. homoserine O-succinyltransferase (EC 2.3.1.46), encoded by Alistipes_sp_cv1_ERR1022444.RAST.CDS.401.
- Hydrogen sulfide + O-Succinyl-L-homoserine => H+ + L-homocysteine + Succinate in the cytosol. O-succinylhomoserine lyase (H2S), irreversible (EC 4.2.99.9), encoded by Alistipes_sp_cv1_ERR1022444.RAST.CDS.5408 or Alistipes_sp_cv1_ERR1022444.RAST.CDS.1709 or Alistipes_sp_cv1_ERR1022444.RAST.CDS.402 or Alistipes_sp_cv1_ERR1022444.RAST.CDS.2235.
- Phosphoadenosine phosphosulfate + Reduced thioredoxin => 2 H+ + adenosine 3,5-bismonophosphate(4-) + Sulfite + Oxidized thioredoxin in the cytosol. RE3009C, encoded by Alistipes_sp_cv1_ERR1022444.RAST.CDS.5052 or Alistipes_sp_cv1_ERR1022444.RAST.CDS.122 or Alistipes_sp_cv1_ERR1022444.RAST.CDS.6411 or Alistipes_sp_cv1_ERR1022444.RAST.CDS.2564.
- Acetyl-CoA + L-serine => O-Acetyl-L-serine + CoA in the cytosol. Serine acetyltransferase (EC 2.3.1.30), encoded by Alistipes_sp_cv1_ERR1022444.RAST.CDS.3262 or Alistipes_sp_cv1_ERR1022444.RAST.CDS.3975.
- O-Acetyl-L-serine + Hydrogen sulfide => Acetate + L-cysteine + H+ in the cytosol. cysteine synthase (EC 2.5.1.47), encoded by Alistipes_sp_cv1_ERR1022444.RAST.CDS.2792 or Alistipes_sp_cv1_ERR1022444.RAST.CDS.721 or Alistipes_sp_cv1_ERR1022444.RAST.CDS.5638 or Alistipes_sp_cv1_ERR1022444.RAST.CDS.1578.
- L-serine => Ammonium + Pyruvate in the cytosol. L-Serine Ammonia-Lyase Ec:4.3.1.17, encoded by Alistipes_sp_cv1_ERR1022444.RAST.CDS.1684 or (Alistipes_sp_cv1_ERR1022444.RAST.CDS.1060 and Alistipes_sp_cv1_ERR1022444.RAST.CDS.1061).

Genes: Alistipes_sp_cv1_ERR1022444.RAST.CDS.4250, Alistipes_sp_cv1_ERR1022444.RAST.CDS.1033, Alistipes_sp_cv1_ERR1022444.RAST.CDS.1709, Alistipes_sp_cv1_ERR1022444.RAST.CDS.5408, Alistipes_sp_cv1_ERR1022444.RAST.CDS.2235, Alistipes_sp_cv1_ERR1022444.RAST.CDS.402, Alistipes_sp_cv1_ERR1022444.RAST.CDS.2792, Alistipes_sp_cv1_ERR1022444.RAST.CDS.721, Alistipes_sp_cv1_ERR1022444.RAST.CDS.5638, Alistipes_sp_cv1_ERR1022444.RAST.CDS.1578, Alistipes_sp_cv1_ERR1022444.RAST.CDS.4634, Alistipes_sp_cv1_ERR1022444.RAST.CDS.934, Alistipes_sp_cv1_ERR1022444.RAST.CDS.1129, Alistipes_sp_cv1_ERR1022444.RAST.CDS.3478, Alistipes_sp_cv1_ERR1022444.RAST.CDS.5997, Alistipes_sp_cv1_ERR1022444.RAST.CDS.3217, Alistipes_sp_cv1_ERR1022444.RAST.CDS.2562, Alistipes_sp_cv1_ERR1022444.RAST.CDS.2003, Alistipes_sp_cv1_ERR1022444.RAST.CDS.1049, Alistipes_sp_cv1_ERR1022444.RAST.CDS.4068, Alistipes_sp_cv1_ERR1022444.RAST.CDS.5981, Alistipes_sp_cv1_ERR1022444.RAST.CDS.4386, Alistipes_sp_cv1_ERR1022444.RAST.CDS.401, Alistipes_sp_cv1_ERR1022444.RAST.CDS.3984, Alistipes_sp_cv1_ERR1022444.RAST.CDS.2796, Alistipes_sp_cv1_ERR1022444.RAST.CDS.1624, Alistipes_sp_cv1_ERR1022444.RAST.CDS.4801, Alistipes_sp_cv1_ERR1022444.RAST.CDS.673, Alistipes_sp_cv1_ERR1022444.RAST.CDS.2175, Alistipes_sp_cv1_ERR1022444.RAST.CDS.674, Alistipes_sp_cv1_ERR1022444.RAST.CDS.5052, Alistipes_sp_cv1_ERR1022444.RAST.CDS.122, Alistipes_sp_cv1_ERR1022444.RAST.CDS.6411, Alistipes_sp_cv1_ERR1022444.RAST.CDS.2564, Alistipes_sp_cv1_ERR1022444.RAST.CDS.872, Alistipes_sp_cv1_ERR1022444.RAST.CDS.3262, Alistipes_sp_cv1_ERR1022444.RAST.CDS.3975, Alistipes_sp_cv1_ERR1022444.RAST.CDS.1684, Alistipes_sp_cv1_ERR1022444.RAST.CDS.1060, Alistipes_sp_cv1_ERR1022444.RAST.CDS.1061